A KEGG organism pathway
Organism: Spiractinospora alimapuensis (Prokaryotes > Bacteria > Actinomycetota > Spiractinospora) (part 2 of 7)
Derived from the reference map by orthology, which does not show that the pathway is active here.

Reaction sequence 16
Step 3: 5-Hydroxyisourate <=> 5-Hydroxy-2-oxo-4-ureido-2,5-dihydro-1H-imidazole-5-carboxylate. 5-Hydroxyisourate + H2O <=> 5-Hydroxy-2-oxo-4-ureido-2,5-dihydro-1H-imidazole-5-carboxylate (R06601, EC 3.5.2.17). Catalysed by 5-hydroxyisourate hydrolase: uraH (J4H86_24110).
Step 4: 5-Hydroxy-2-oxo-4-ureido-2,5-dihydro-1H-imidazole-5-carboxylate <=> (S)-Allantoin. 5-Hydroxy-2-oxo-4-ureido-2,5-dihydro-1H-imidazole-5-carboxylate <=> (S)-Allantoin + CO2 (R06604, EC 4.1.1.97). Catalysed by 2-oxo-4-hydroxy-4-carboxy-5-ureidoimidazoline decarboxylase: uraD (J4H86_24105).
Step 5: (S)-Allantoin <=> Allantoate. (S)-Allantoin + H2O <=> Allantoate (R02425, EC 3.5.2.5). Catalysed by allantoinase: allB (J4H86_24125).
Step 6: Allantoate <=> Urea. Allantoate + H2O <=> (S)-Ureidoglycolate + Urea (R02422, EC 3.5.3.4). Catalysed by allantoicase: alc (J4H86_24085).

Reaction sequence 17 (genes listed for only part of it)
Step 1: AMP <=> IMP. Reaction R00181. No gene is listed for this step.
Step 2: IMP <=> Inosine. IMP + H2O <=> Inosine + Orthophosphate (R01126, EC 3.1.3.5). Catalysed by 5'-nucleotidase: J4H86_00420.
Step 3: From the substrate of step 1: AMP <=> Adenosine. AMP + H2O <=> Adenosine + Orthophosphate (R00183, EC 3.1.3.5). Catalysed by 5'-nucleotidase: J4H86_00420.
Step 4: Adenosine <=> Inosine. Adenosine + H2O <=> Inosine + Ammonia (R01560, EC 3.5.4.4). Catalysed by adenosine deaminase: J4H86_09970, J4H86_19550, J4H86_20245; purine-nucleoside/S-methyl-5'-thioadenosine phosphorylase / adenosine deaminase: pgeF (J4H86_04880).
Step 5: Inosine <=> Hypoxanthine. Inosine + Orthophosphate <=> Hypoxanthine + alpha-D-Ribose 1-phosphate (R01863, EC 2.4.2.1). Catalysed by purine-nucleoside phosphorylase: J4H86_08390, J4H86_20255; purine-nucleoside/S-methyl-5'-thioadenosine phosphorylase / adenosine deaminase: pgeF.
Step 6: Hypoxanthine <=> Xanthine. Hypoxanthine + NAD+ + H2O <=> Xanthine + NADH + H+ (R01768, EC 1.17.1.4). Catalysed by xanthine dehydrogenase YagR molybdenum-binding subunit: J4H86_14635; xanthine dehydrogenase YagS FAD-binding subunit: J4H86_14630, J4H86_26740; xanthine dehydrogenase YagT iron-sulfur-binding subunit: J4H86_14625.
Step 7: Xanthine <=> Urate. Reaction R02103 (J4H86_14635, J4H86_14630, J4H86_26740, J4H86_14625), as in step 1 of reaction sequence 16.

Reaction sequence 18
Step 1: L-Glutamate <=> N-Acetyl-L-glutamate. Acetyl-CoA + L-Glutamate <=> CoA + N-Acetyl-L-glutamate (R00259, EC 2.3.1.1). Catalysed by amino-acid N-acetyltransferase: J4H86_19215; glutamate N-acetyltransferase / amino-acid N-acetyltransferase: argJ (J4H86_25750); N-acetylglutamate synthase: J4H86_22885.
Step 2: N-Acetyl-L-glutamate <=> N-Acetyl-L-glutamate 5-phosphate. ATP + N-Acetyl-L-glutamate <=> ADP + N-Acetyl-L-glutamate 5-phosphate (R02649, EC 2.7.2.8). Catalysed by acetylglutamate kinase: argB (J4H86_25755).
Step 3: N-Acetyl-L-glutamate 5-phosphate <=> N-Acetyl-L-glutamate 5-semialdehyde. N-Acetyl-L-glutamate 5-semialdehyde + Orthophosphate + NADP+ <=> N-Acetyl-L-glutamate 5-phosphate + NADPH + H+ (R03443, EC 1.2.1.38). Catalysed by N-acetyl-gamma-glutamyl-phosphate reductase: J4H86_25730.
Step 4: N-Acetyl-L-glutamate 5-semialdehyde <=> N-Acetylornithine. N-Acetylornithine + 2-Oxoglutarate <=> N-Acetyl-L-glutamate 5-semialdehyde + L-Glutamate (R02283, EC 2.6.1.11). Catalysed by acetylornithine/N-succinyldiaminopimelate aminotransferase: J4H86_25760.
Step 5: N-Acetylornithine <=> L-Ornithine. N-Acetylornithine + L-Glutamate <=> L-Ornithine + N-Acetyl-L-glutamate (R02282, EC 2.3.1.35). Catalysed by glutamate N-acetyltransferase / amino-acid N-acetyltransferase: argJ.

Reaction sequence 19
Step 1: IMP <=> Xanthosine 5'-phosphate. IMP + NAD+ + H2O <=> Xanthosine 5'-phosphate + NADH + H+ (R01130, EC 1.1.1.205). Catalysed by IMP dehydrogenase: guaB (J4H86_19955), J4H86_19960.
Step 2: Xanthosine 5'-phosphate <=> GMP. ATP + Xanthosine 5'-phosphate + Ammonia <=> AMP + Diphosphate + GMP (R01230, EC 6.3.5.2). Catalysed by GMP synthase (glutamine-hydrolysing): guaA (J4H86_19980). Alternatively: ATP + Xanthosine 5'-phosphate + L-Glutamine + H2O <=> AMP + Diphosphate + GMP + L-Glutamate (R01231, EC 6.3.5.2). Catalysed by GMP synthase (glutamine-hydrolysing): guaA.
Step 3: GMP <=> GDP. ATP + GMP <=> ADP + GDP (R00332, EC 2.7.4.8). Catalysed by guanylate kinase: gmk (J4H86_05290).
Step 4: GDP <=> GTP. ATP + GDP <=> ADP + GTP (R00330, EC 2.7.4.6). Catalysed by nucleoside-diphosphate kinase: ndk.

Reaction sequence 20
Step 1: UMP <=> UDP. ATP + UMP <=> ADP + UDP (R00158, EC 2.7.4.22). Catalysed by uridylate kinase: J4H86_23400.
Step 2: UDP <=> UTP. ATP + UDP <=> ADP + UTP (R00156, EC 2.7.4.6). Catalysed by nucleoside-diphosphate kinase: ndk.
Step 3: UTP <=> CTP. ATP + UTP + Ammonia <=> ADP + Orthophosphate + CTP (R00571, EC 6.3.4.2). Catalysed by CTP synthase: J4H86_04515. Alternatively: ATP + UTP + L-Glutamine + H2O <=> ADP + Orthophosphate + CTP + L-Glutamate (R00573, EC 6.3.4.2). Catalysed by CTP synthase: J4H86_04515.
Step 4: CTP <=> CDP. ATP + CDP <=> ADP + CTP (R00570, EC 2.7.4.6). Catalysed by nucleoside-diphosphate kinase: ndk.

Reaction sequence 21
Step 1: L-Aspartate <=> 4-Phospho-L-aspartate. Reaction R00480 (J4H86_16685), as in step 1 of reaction sequence 6.
Step 2: 4-Phospho-L-aspartate <=> L-Aspartate 4-semialdehyde. Reaction R02291 (J4H86_16690), as in step 2 of reaction sequence 6.
Step 3: L-Aspartate 4-semialdehyde <=> L-2,4-Diaminobutanoate. L-Glutamate + L-Aspartate 4-semialdehyde <=> 2-Oxoglutarate + L-2,4-Diaminobutanoate (R06977, EC 2.6.1.76). Catalysed by diaminobutyrate-2-oxoglutarate transaminase: ectB (J4H86_17620).
Step 4: L-2,4-Diaminobutanoate <=> N(gamma)-Acetyldiaminobutyrate. L-2,4-Diaminobutanoate + Acetyl-CoA <=> N(gamma)-Acetyldiaminobutyrate + CoA (R06978, EC 2.3.1.178). Catalysed by L-2,4-diaminobutyric acid acetyltransferase: ectA (J4H86_17615).
Step 5: N(gamma)-Acetyldiaminobutyrate <=> Ectoine. N(gamma)-Acetyldiaminobutyrate <=> H2O + Ectoine (R06979, EC 4.2.1.108). Catalysed by L-ectoine synthase: J4H86_17625.

Reaction sequence 22
Step 1: Pantothenate <=> D-4'-Phosphopantothenate. ATP + Pantothenate <=> ADP + D-4'-Phosphopantothenate (R03018, EC 2.7.1.33). Catalysed by type I pantothenate kinase: J4H86_19880; type III pantothenate kinase: J4H86_19205.
Step 2: D-4'-Phosphopantothenate <=> (R)-4'-Phosphopantothenoyl-L-cysteine. CTP + D-4'-Phosphopantothenate + L-Cysteine <=> CMP + Diphosphate + (R)-4'-Phosphopantothenoyl-L-cysteine (R04231, EC 6.3.2.5). Catalysed by phosphopantothenoylcysteine decarboxylase / phosphopantothenate---cysteine ligase: coaBC (J4H86_05280).
Step 3: (R)-4'-Phosphopantothenoyl-L-cysteine <=> Pantetheine 4'-phosphate. (R)-4'-Phosphopantothenoyl-L-cysteine <=> Pantetheine 4'-phosphate + CO2 (R03269, EC 4.1.1.36). Catalysed by phosphopantothenoylcysteine decarboxylase / phosphopantothenate---cysteine ligase: coaBC.
Step 4: Pantetheine 4'-phosphate <=> Dephospho-CoA. ATP + Pantetheine 4'-phosphate <=> Diphosphate + Dephospho-CoA (R03035, EC 2.7.7.3). Catalysed by pantetheine-phosphate adenylyltransferase: coaD (J4H86_23270).
Step 5: Dephospho-CoA <=> CoA. ATP + Dephospho-CoA <=> ADP + CoA (R00130, EC 2.7.1.24). Catalysed by dephospho-CoA kinase: J4H86_04530.

Reaction sequence 23 (genes listed for only part of it)
Step 1: L-Lysine <=> Cadaverine. L-Lysine <=> Cadaverine + CO2 (R00462, EC 4.1.1.18). Catalysed by lysine decarboxylase: J4H86_14295.
Step 2: Cadaverine <=> N-Hydroxycadaverine. Cadaverine + FADH2 + Oxygen <=> N-Hydroxycadaverine + FAD + H2O (R13598, EC 1.14.13.-). Catalysed by putrescine/cadaverine/1,3-diaminopropane N-hydroxylase: J4H86_14290.
Step 3: N-Hydroxycadaverine <=> N1-Hydroxy-N1-succinylcadaverine. N-Hydroxycadaverine + Succinyl-CoA <=> N1-Hydroxy-N1-succinylcadaverine + CoA (R13599, EC 2.3.1.-). Catalysed by hydroxycadaverine acyltransferase: J4H86_14285.
Step 4: N1-Hydroxy-N1-succinylcadaverine <=> Desferrioxamine G1. 3 N1-Hydroxy-N1-succinylcadaverine + ATP <=> Desferrioxamine G1 + Diphosphate + AMP + H2O (R13601, EC 6.3.2.-). Catalysed by desferrioxamine E synthetase: J4H86_14280.
Step 5: Desferrioxamine G1 <=> Desferrioxamine E. Desferrioxamine G1 + ATP <=> Desferrioxamine E + Diphosphate + AMP (R13602, EC 2.3.1.-). Catalysed by desferrioxamine E synthetase: J4H86_14280.
Step 6: From the product of step 2: N-Hydroxycadaverine <=> N-Hydroxy-N-acetylcadaverine. N-Hydroxycadaverine + Acetyl-CoA <=> N-Hydroxy-N-acetylcadaverine + CoA (R13600). Catalysed by hydroxycadaverine acyltransferase: J4H86_14285.
Step 7: N-Hydroxy-N-acetylcadaverine + N1-Hydroxy-N1-succinylcadaverine <=> Deferoxamine. Reaction R13603. No gene is listed for this step.

Reaction sequence 24
Step 1: L-Glutamate <=> 4-Aminobutanoate. L-Glutamate <=> 4-Aminobutanoate + CO2 (R00261, EC 4.1.1.15). Catalysed by glutamate decarboxylase: J4H86_13155.
Step 2: 4-Aminobutanoate <=> Succinate semialdehyde. 4-Aminobutanoate + 2-Oxoglutarate <=> Succinate semialdehyde + L-Glutamate (R01648, EC 2.6.1.19). Catalysed by 4-aminobutyrate aminotransferase: J4H86_01715, J4H86_08970, J4H86_15935.
Step 3: Succinate semialdehyde <=> Succinate. Succinate semialdehyde + NAD+ + H2O <=> Succinate + NADH + H+ (R00713, EC 1.2.1.16). Catalysed by succinate-semialdehyde dehydrogenase / glutarate-semialdehyde dehydrogenase: J4H86_04035, J4H86_15930. Alternatively: Succinate semialdehyde + NADP+ + H2O <=> Succinate + NADPH + H+ (R00714, EC 1.2.1.16, 1.2.1.79). Catalysed by succinate-semialdehyde dehydrogenase / glutarate-semialdehyde dehydrogenase: J4H86_04035, J4H86_15930.

Reaction sequence 25
Step 1: IMP <=> N6-(1,2-Dicarboxyethyl)-AMP. GTP + IMP + L-Aspartate <=> GDP + Orthophosphate + N6-(1,2-Dicarboxyethyl)-AMP (R01135, EC 6.3.4.4). Catalysed by adenylosuccinate synthase: J4H86_15190.
Step 2: N6-(1,2-Dicarboxyethyl)-AMP <=> AMP. N6-(1,2-Dicarboxyethyl)-AMP <=> Fumarate + AMP (R01083, EC 4.3.2.2). Catalysed by adenylosuccinate lyase: J4H86_26385.
Step 3: AMP <=> ADP. ATP + AMP <=> 2 ADP (R00127, EC 2.7.4.3). Catalysed by adenylate kinase: J4H86_19750.
Step 4: ADP <=> ATP. ATP + NDP <=> ADP + Nucleoside triphosphate (R00331, EC 2.7.4.6). Catalysed by nucleoside-diphosphate kinase: ndk.

Reaction sequence 26
Step 1: Tetrahydrofolate <=> 5,10-Methylenetetrahydrofolate. 5,10-Methylenetetrahydrofolate + Glycine + H2O <=> Tetrahydrofolate + L-Serine (R00945, EC 2.1.2.1). Catalysed by glycine hydroxymethyltransferase: J4H86_10800.
Step 2: 5,10-Methylenetetrahydrofolate <=> 5,10-Methenyltetrahydrofolate. 5,10-Methylenetetrahydrofolate + NADP+ <=> 5,10-Methenyltetrahydrofolate + NADPH (R01220, EC 1.5.1.5). Catalysed by methylenetetrahydrofolate dehydrogenase (NADP+) / methenyltetrahydrofolate cyclohydrolase: J4H86_20160.
Step 3: 5,10-Methenyltetrahydrofolate <=> 10-Formyltetrahydrofolate. 5,10-Methenyltetrahydrofolate + H2O <=> 10-Formyltetrahydrofolate + H+ (R01655, EC 3.5.4.9). Catalysed by methylenetetrahydrofolate dehydrogenase (NADP+) / methenyltetrahydrofolate cyclohydrolase: J4H86_20160.
Step 4: 10-Formyltetrahydrofolate <=> Tetrahydrofolate. Tetrahydrofolate + Formate + ATP <=> ADP + Orthophosphate + 10-Formyltetrahydrofolate (R00943, EC 6.3.4.3). Catalysed by formate--tetrahydrofolate ligase: J4H86_04315.

Reaction sequence 27
Step 1: Glycine + Lipoylprotein <=> [Protein]-S8-aminomethyldihydrolipoyllysine + CO2 (R03425, EC 1.4.4.2). Catalysed by glycine cleavage system P protein (glycine dehydrogenase): gcvP (J4H86_03915); glycine cleavage system P protein (glycine dehydrogenase) subunit 1: gcvPA (J4H86_26790); glycine cleavage system P protein (glycine dehydrogenase) subunit 2: gcvPB (J4H86_26795).
Step 2: [Protein]-S8-aminomethyldihydrolipoyllysine + Tetrahydrofolate <=> Dihydrolipoylprotein + 5,10-Methylenetetrahydrofolate + Ammonia (R04125, EC 2.1.2.10). Catalysed by glycine cleavage system T protein (aminomethyltransferase): gcvT (J4H86_10810).
Step 3: Dihydrolipoylprotein <=> Lipoylprotein. Dihydrolipoylprotein + NAD+ <=> Lipoylprotein + NADH + H+ (R03815, EC 1.8.1.4). Catalysed by dihydrolipoyl dehydrogenase: lpdA.
Step 4: From the substrate of step 2: Glycine + Tetrahydrofolate <=> Ammonia + 5,10-Methylenetetrahydrofolate. Glycine + Tetrahydrofolate + NAD+ <=> 5,10-Methylenetetrahydrofolate + Ammonia + CO2 + NADH + H+ (R01221, EC 1.4.1.27). Catalysed by glycine cleavage system P protein (glycine dehydrogenase): gcvP; glycine cleavage system P protein (glycine dehydrogenase) subunit 1: gcvPA; glycine cleavage system P protein (glycine dehydrogenase) subunit 2: gcvPB; dihydrolipoyl dehydrogenase: lpdA; glycine cleavage system T protein (aminomethyltransferase): gcvT; glycine cleavage system H protein: gcvH (J4H86_10805).

Reaction sequence 28
Step 1: D-Galactose <=> alpha-D-Galactose (R10619, EC 5.1.3.3). Catalysed by aldose 1-epimerase: J4H86_05120.
Step 2: alpha-D-Galactose <=> alpha-D-Galactose 1-phosphate. ATP + alpha-D-Galactose <=> ADP + alpha-D-Galactose 1-phosphate (R01092, EC 2.7.1.6). Catalysed by galactokinase: galK (J4H86_13410).
Step 3: alpha-D-Galactose 1-phosphate + UDP-glucose <=> UDP-alpha-D-galactose + D-Glucose 1-phosphate. UDP-glucose + alpha-D-Galactose 1-phosphate <=> D-Glucose 1-phosphate + UDP-alpha-D-galactose (R00955, EC 2.7.7.12). Catalysed by UDPglucose--hexose-1-phosphate uridylyltransferase: galT (J4H86_13420).
Step 4: UDP-alpha-D-galactose <=> UDP-glucose. UDP-glucose <=> UDP-alpha-D-galactose (R00291, EC 5.1.3.2). Catalysed by UDP-glucose 4-epimerase: galE (J4H86_13415), J4H86_17175, galE (J4H86_19975).

Reaction sequence 29
Step 1: 3-Methyl-2-oxobutanoic acid + Acetyl-CoA <=> alpha-Isopropylmalate. alpha-Isopropylmalate + CoA <=> Acetyl-CoA + 3-Methyl-2-oxobutanoic acid + H2O (R01213, EC 2.3.3.13). Catalysed by 2-isopropylmalate synthase: leuA (J4H86_07635), J4H86_23080.
Step 2: alpha-Isopropylmalate => (2R,3S)-3-Isopropylmalate. alpha-Isopropylmalate <=> 2-Isopropylmaleate + H2O (R03968, EC 4.2.1.33). Catalysed by 3-isopropylmalate/(R)-2-methylmalate dehydratase large subunit: leuC (J4H86_23125); 3-isopropylmalate/(R)-2-methylmalate dehydratase small subunit: leuD (J4H86_23130). Then: (2R,3S)-3-Isopropylmalate <=> 2-Isopropylmaleate + H2O (R04001, EC 4.2.1.33). Catalysed by 3-isopropylmalate/(R)-2-methylmalate dehydratase large subunit: leuC; 3-isopropylmalate/(R)-2-methylmalate dehydratase small subunit: leuD.
Step 3: (2R,3S)-3-Isopropylmalate <=> 4-Methyl-2-oxopentanoate. (2R,3S)-3-Isopropylmalate + NAD+ <=> (2S)-2-Isopropyl-3-oxosuccinate + NADH + H+ (R04426, EC 1.1.1.85). Catalysed by 3-isopropylmalate dehydrogenase: J4H86_23065, J4H86_26640. Then: 4-Methyl-2-oxopentanoate + CO2 <=> (2S)-2-Isopropyl-3-oxosuccinate (R01652). Non-enzymatic.

Reaction sequence 30
Step 1: Octanoyl-[acp] <=> [Lipoyl-carrier protein E2]-N6-octanoyl-L-lysine. Octanoyl-[acp] + Lipoyl-carrier protein E2 <=> [Lipoyl-carrier protein E2]-N6-octanoyl-L-lysine + Acyl-carrier protein (R12427, EC 2.3.1.181). Catalysed by lipoyl(octanoyl) transferase: lipB (J4H86_05660).
Step 2: [Lipoyl-carrier protein E2]-N6-octanoyl-L-lysine <=> Enzyme N6-(dihydrolipoyl)lysine. [Lipoyl-carrier protein E2]-N6-octanoyl-L-lysine + [Fe-S] cluster scaffold protein carrying a [4Fe-4S]2+ cluster + 2 S-Adenosyl-L-methionine + 2 Reduced [2Fe-2S] ferredoxin + 8 H+ <=> Enzyme N6-(dihydrolipoyl)lysine + [Fe-S] cluster scaffold protein + 2 Hydrogen sulfide + 4 Fe2+ + 2 L-Methionine + 2 5'-Deoxyadenosine + 2 Oxidized [2Fe-2S] ferredoxin (R12423, EC 2.8.1.8). Catalysed by lipoyl synthase: lipA (J4H86_05665).
Step 3: From the substrate of step 1: Octanoyl-[acp] <=> [Glycine cleavage system H]-N6-octanoyl-L-lysine. Octanoyl-[acp] + Glycine cleavage system H <=> [Glycine cleavage system H]-N6-octanoyl-L-lysine + Acyl-carrier protein (R12428, EC 2.3.1.181). Catalysed by lipoyl(octanoyl) transferase: lipB.
Step 4: [Glycine cleavage system H]-N6-octanoyl-L-lysine <=> Dihydrolipoylprotein. [Glycine cleavage system H]-N6-octanoyl-L-lysine + [Fe-S] cluster scaffold protein carrying a [4Fe-4S]2+ cluster + 2 S-Adenosyl-L-methionine + 2 Reduced [2Fe-2S] ferredoxin + 8 H+ <=> Dihydrolipoylprotein + [Fe-S] cluster scaffold protein + 2 Hydrogen sulfide + 4 Fe2+ + 2 L-Methionine + 2 5'-Deoxyadenosine + 2 Oxidized [2Fe-2S] ferredoxin (R12424, EC 2.8.1.8). Catalysed by lipoyl synthase: lipA.

Reaction sequence 31
Step 1: L-Ornithine <=> L-Glutamate 5-semialdehyde. L-Ornithine + 2-Oxoglutarate <=> L-Glutamate 5-semialdehyde + L-Glutamate (R00667, EC 2.6.1.13). Catalysed by ornithine--oxo-acid transaminase: rocD (J4H86_26115).
Step 2: L-Glutamate 5-semialdehyde <=> (S)-1-Pyrroline-5-carboxylate. L-Glutamate 5-semialdehyde <=> (S)-1-Pyrroline-5-carboxylate + H2O (R03314). Non-enzymatic.
Step 3: (S)-1-Pyrroline-5-carboxylate <=> L-Proline. L-Proline + NAD+ <=> (S)-1-Pyrroline-5-carboxylate + NADH + H+ (R01248, EC 1.5.1.2). Catalysed by pyrroline-5-carboxylate reductase: J4H86_19270. Alternatively: L-Proline + NADP+ <=> (S)-1-Pyrroline-5-carboxylate + NADPH + H+ (R01251, EC 1.5.1.2). Catalysed by pyrroline-5-carboxylate reductase: J4H86_19270.
Step 4: L-Proline <=> (S)-1-Pyrroline-5-carboxylate. L-Proline + Quinone <=> (S)-1-Pyrroline-5-carboxylate + Hydroquinone (R01253, EC 1.5.5.2). Catalysed by proline dehydrogenase: J4H86_13280, J4H86_21890; RHH-type transcriptional regulator, proline utilization regulon repressor / proline dehydrogenase / delta 1-pyrroline-5-carboxylate dehydrogenase: J4H86_03305.

Reaction sequence 32
Step 1: Dimethylallyl diphosphate + Isopentenyl diphosphate <=> Geranyl diphosphate. Dimethylallyl diphosphate + Isopentenyl diphosphate <=> Diphosphate + Geranyl diphosphate (R01658, EC 2.5.1.1). Catalysed by geranylgeranyl diphosphate synthase, type I: J4H86_05360, J4H86_11545.
Step 2: Geranyl diphosphate + Isopentenyl diphosphate <=> trans,trans-Farnesyl diphosphate. Geranyl diphosphate + Isopentenyl diphosphate <=> Diphosphate + trans,trans-Farnesyl diphosphate (R02003, EC 2.5.1.10). Catalysed by geranylgeranyl diphosphate synthase, type I: J4H86_05360, J4H86_11545.
Step 3: trans,trans-Farnesyl diphosphate + Isopentenyl diphosphate <=> Geranylgeranyl diphosphate. trans,trans-Farnesyl diphosphate + Isopentenyl diphosphate <=> Diphosphate + Geranylgeranyl diphosphate (R02061, EC 2.5.1.29). Catalysed by geranylgeranyl diphosphate synthase, type I: J4H86_05360, J4H86_11545.

Reaction sequence 33
Step 1: L-Glutamate <=> L-Glutamyl 5-phosphate. ATP + L-Glutamate <=> ADP + L-Glutamyl 5-phosphate (R00239, EC 2.7.2.11). Catalysed by glutamate 5-kinase: J4H86_24875.
Step 2: L-Glutamyl 5-phosphate <=> L-Glutamate 5-semialdehyde. L-Glutamate 5-semialdehyde + Orthophosphate + NADP+ <=> L-Glutamyl 5-phosphate + NADPH + H+ (R03313, EC 1.2.1.41). Catalysed by glutamate-5-semialdehyde dehydrogenase: J4H86_24915.
Step 3: L-Glutamate 5-semialdehyde <=> (S)-1-Pyrroline-5-carboxylate. L-Glutamate 5-semialdehyde <=> (S)-1-Pyrroline-5-carboxylate + H2O (R03314). Non-enzymatic.
Step 4: (S)-1-Pyrroline-5-carboxylate <=> L-Proline. Reaction R01251 (J4H86_19270), as in step 3 of reaction sequence 31.

Reaction sequence 34
Step 1: Pyruvate + Thiamin diphosphate => 2-(alpha-Hydroxyethyl)thiamine diphosphate. Pyruvate + Thiamin diphosphate <=> 2-(alpha-Hydroxyethyl)thiamine diphosphate + CO2 (R00014, EC 1.2.4.1, 2.2.1.6). Catalysed by pyruvate dehydrogenase E1 component subunit alpha: pdhA (J4H86_16715); pyruvate dehydrogenase E1 component subunit beta: J4H86_16710; acetolactate synthase I/II/III large subunit: J4H86_04350, J4H86_23045; acetolactate synthase I/III small subunit: ilvN.
Step 2: 2-(alpha-Hydroxyethyl)thiamine diphosphate + Enzyme N6-(lipoyl)lysine <=> [Dihydrolipoyllysine-residue acetyltransferase] S-acetyldihydrolipoyllysine + Thiamin diphosphate (R03270, EC 1.2.4.1). Catalysed by pyruvate dehydrogenase E1 component subunit alpha: pdhA; pyruvate dehydrogenase E1 component subunit beta: J4H86_16710.
Step 3: [Dihydrolipoyllysine-residue acetyltransferase] S-acetyldihydrolipoyllysine => Acetyl-CoA + Enzyme N6-(dihydrolipoyl)lysine. Acetyl-CoA + Enzyme N6-(dihydrolipoyl)lysine <=> CoA + [Dihydrolipoyllysine-residue acetyltransferase] S-acetyldihydrolipoyllysine (R02569, EC 2.3.1.12). Catalysed by pyruvate dehydrogenase E2 component (dihydrolipoyllysine-residue acetyltransferase): J4H86_05635.
- Alternative to steps 1-3: Pyruvate <=> Acetyl-CoA. Pyruvate + CoA + NAD+ <=> Acetyl-CoA + CO2 + NADH + H+ (R00209, EC 1.2.1.104). Catalysed by pyruvate dehydrogenase E1 component subunit alpha: pdhA; pyruvate dehydrogenase E1 component subunit beta: J4H86_16710; dihydrolipoyl dehydrogenase: lpdA; pyruvate dehydrogenase E2 component (dihydrolipoyllysine-residue acetyltransferase): J4H86_05635. Alternatively: 2 Reduced ferredoxin + Acetyl-CoA + CO2 + 2 H+ <=> 2 Oxidized ferredoxin + Pyruvate + CoA (R01196, EC 1.2.7.11). Catalysed by 2-oxoglutarate/2-oxoacid ferredoxin oxidoreductase subunit alpha: J4H86_19440; 2-oxoglutarate/2-oxoacid ferredoxin oxidoreductase subunit beta: J4H86_19435.
Step 4: Enzyme N6-(dihydrolipoyl)lysine <=> Enzyme N6-(lipoyl)lysine. Reaction R07618 (lpdA), as in step 6 of reaction sequence 1.

Reaction sequence 35
Step 1: Phosphatidylethanolamine <=> Phosphatidyl-N-methylethanolamine. S-Adenosyl-L-methionine + Phosphatidylethanolamine <=> S-Adenosyl-L-homocysteine + Phosphatidyl-N-methylethanolamine (R02056, EC 2.1.1.17). Catalysed by phosphatidylethanolamine/phosphatidyl-N-methylethanolamine N-methyltransferase: J4H86_15445.
Step 2: Phosphatidyl-N-methylethanolamine <=> Phosphatidyl-N-dimethylethanolamine. S-Adenosyl-L-methionine + Phosphatidyl-N-methylethanolamine <=> S-Adenosyl-L-homocysteine + Phosphatidyl-N-dimethylethanolamine (R03424, EC 2.1.1.71). Catalysed by phosphatidylethanolamine/phosphatidyl-N-methylethanolamine N-methyltransferase: J4H86_15445.
Step 3: Phosphatidyl-N-dimethylethanolamine <=> Phosphatidylcholine. S-Adenosyl-L-methionine + Phosphatidyl-N-dimethylethanolamine <=> S-Adenosyl-L-homocysteine + Phosphatidylcholine (R01320, EC 2.1.1.71). Catalysed by phosphatidylethanolamine/phosphatidyl-N-methylethanolamine N-methyltransferase: J4H86_15445.

Reaction sequence 36
Step 1: Phosphatidate <=> CDP-diacylglycerol. CTP + Phosphatidate <=> Diphosphate + CDP-diacylglycerol (R01799, EC 2.7.7.41). Catalysed by phosphatidate cytidylyltransferase: J4H86_23410.
Step 2: CDP-diacylglycerol <=> Phosphatidylserine. CDP-diacylglycerol + L-Serine <=> CMP + Phosphatidylserine (R01800, EC 2.7.8.8). Catalysed by CDP-diacylglycerol---serine O-phosphatidyltransferase: pssA (J4H86_00760).
Step 3: Phosphatidylserine <=> Phosphatidylethanolamine. Phosphatidylserine <=> Phosphatidylethanolamine + CO2 (R02055, EC 4.1.1.65). Catalysed by phosphatidylserine decarboxylase: J4H86_00765.

Reaction sequence 37
Step 1: Carbamoyl phosphate + L-Ornithine <=> L-Citrulline. Carbamoyl phosphate + L-Ornithine <=> Orthophosphate + L-Citrulline (R01398, EC 2.1.3.3). Catalysed by ornithine carbamoyltransferase: argF (J4H86_25765).
Step 2: L-Citrulline + L-Aspartate <=> N-(L-Arginino)succinate. ATP + L-Citrulline + L-Aspartate <=> AMP + Diphosphate + N-(L-Arginino)succinate (R01954, EC 6.3.4.5). Catalysed by argininosuccinate synthase: argG (J4H86_18720).
Step 3: N-(L-Arginino)succinate <=> L-Arginine + Fumarate. N-(L-Arginino)succinate <=> Fumarate + L-Arginine (R01086, EC 4.3.2.1). Catalysed by argininosuccinate lyase: argH (J4H86_25775).

Reaction sequence 38
Step 1: D-Fructose 6-phosphate <=> D-Mannose 6-phosphate. D-Mannose 6-phosphate <=> D-Fructose 6-phosphate (R00772, EC 5.3.1.8). Catalysed by mannose-6-phosphate isomerase: manA (J4H86_06145), J4H86_12800, manA (J4H86_20715).
Step 2: D-Mannose 6-phosphate <=> D-Mannose 1-phosphate (R01818, EC 5.4.2.8). Catalysed by phosphomannomutase: J4H86_12250; mannose-1-phosphate guanylyltransferase / phosphomannomutase: J4H86_03935.
Step 3: D-Mannose 1-phosphate <=> GDP-mannose. GTP + D-Mannose 1-phosphate <=> Diphosphate + GDP-mannose (R00885, EC 2.7.7.13). Catalysed by mannose-1-phosphate guanylyltransferase / phosphomannomutase: J4H86_03935.

Reaction sequence 39 (genes listed for only part of it)
Step 1: Palmitoyl-CoA <=> trans-Hexadec-2-enoyl-CoA. Palmitoyl-CoA + FAD <=> trans-Hexadec-2-enoyl-CoA + FADH2 (R01279, EC 1.3.3.6, 1.3.8.8). Catalysed by acyl-CoA oxidase: J4H86_08340; long-chain-acyl-CoA dehydrogenase: J4H86_17355.
Step 2: trans-Hexadec-2-enoyl-CoA <=> (S)-3-Hydroxyhexadecanoyl-CoA. (S)-3-Hydroxyhexadecanoyl-CoA <=> trans-Hexadec-2-enoyl-CoA + H2O (R04738, EC 4.2.1.17). Catalysed by enoyl-CoA hydratase: J4H86_22790.
Step 3: (S)-3-Hydroxyhexadecanoyl-CoA <=> 3-Oxopalmitoyl-CoA. Reaction R04737. No gene is listed for this step.
Step 4: 3-Oxopalmitoyl-CoA <=> Tetradecanoyl-CoA + Acetyl-CoA. Tetradecanoyl-CoA + Acetyl-CoA <=> CoA + 3-Oxopalmitoyl-CoA (R03991, EC 2.3.1.16). Catalysed by acetyl-CoA acyltransferase: J4H86_17345, J4H86_00705.
Step 5: Tetradecanoyl-CoA <=> trans-Tetradec-2-enoyl-CoA. Tetradecanoyl-CoA + FAD <=> trans-Tetradec-2-enoyl-CoA + FADH2 (R03990, EC 1.3.3.6, 1.3.8.8). Catalysed by acyl-CoA oxidase: J4H86_08340; long-chain-acyl-CoA dehydrogenase: J4H86_17355.
Step 6: trans-Tetradec-2-enoyl-CoA <=> (S)-3-Hydroxytetradecanoyl-CoA. (S)-3-Hydroxytetradecanoyl-CoA <=> trans-Tetradec-2-enoyl-CoA + H2O (R04740, EC 4.2.1.17). Catalysed by enoyl-CoA hydratase: J4H86_22790.
Step 7: (S)-3-Hydroxytetradecanoyl-CoA <=> 3-Oxotetradecanoyl-CoA. Reaction R04739. No gene is listed for this step.
Step 8: 3-Oxotetradecanoyl-CoA <=> Lauroyl-CoA + Acetyl-CoA. Lauroyl-CoA + Acetyl-CoA <=> CoA + 3-Oxotetradecanoyl-CoA (R03858, EC 2.3.1.16). Catalysed by acetyl-CoA acyltransferase: J4H86_17345, J4H86_00705.
Step 9: Lauroyl-CoA <=> 2-trans-Dodecenoyl-CoA. Lauroyl-CoA + FAD <=> 2-trans-Dodecenoyl-CoA + FADH2 (R03857, EC 1.3.3.6, 1.3.8.8). Catalysed by acyl-CoA oxidase: J4H86_08340; long-chain-acyl-CoA dehydrogenase: J4H86_17355.
Step 10: 2-trans-Dodecenoyl-CoA <=> (S)-3-Hydroxydodecanoyl-CoA. (S)-3-Hydroxydodecanoyl-CoA <=> 2-trans-Dodecenoyl-CoA + H2O (R04170, EC 4.2.1.17). Catalysed by enoyl-CoA hydratase: J4H86_22790.
Step 11: (S)-3-Hydroxydodecanoyl-CoA <=> 3-Oxododecanoyl-CoA. Reaction R04741. No gene is listed for this step.
Step 12: 3-Oxododecanoyl-CoA <=> Decanoyl-CoA + Acetyl-CoA. Decanoyl-CoA + Acetyl-CoA <=> CoA + 3-Oxododecanoyl-CoA (R04742, EC 2.3.1.16). Catalysed by acetyl-CoA acyltransferase: J4H86_17345, J4H86_00705.
Step 13: Decanoyl-CoA <=> trans-Dec-2-enoyl-CoA. Decanoyl-CoA + FAD <=> trans-Dec-2-enoyl-CoA + FADH2 (R04754, EC 1.3.3.6, 1.3.8.8). Catalysed by acyl-CoA oxidase: J4H86_08340; long-chain-acyl-CoA dehydrogenase: J4H86_17355.
Step 14: trans-Dec-2-enoyl-CoA <=> (S)-Hydroxydecanoyl-CoA. (S)-Hydroxydecanoyl-CoA <=> trans-Dec-2-enoyl-CoA + H2O (R04744, EC 4.2.1.17). Catalysed by enoyl-CoA hydratase: J4H86_22790.
Step 15: (S)-Hydroxydecanoyl-CoA <=> 3-Oxodecanoyl-CoA. Reaction R04743. No gene is listed for this step.
Step 16: 3-Oxodecanoyl-CoA <=> Octanoyl-CoA + Acetyl-CoA. Octanoyl-CoA + Acetyl-CoA <=> CoA + 3-Oxodecanoyl-CoA (R03778, EC 2.3.1.16). Catalysed by acetyl-CoA acyltransferase: J4H86_17345, J4H86_00705.
Step 17: Octanoyl-CoA <=> trans-Oct-2-enoyl-CoA. Octanoyl-CoA + FAD <=> trans-Oct-2-enoyl-CoA + FADH2 (R03777, EC 1.3.3.6, 1.3.8.8). Catalysed by acyl-CoA oxidase: J4H86_08340; long-chain-acyl-CoA dehydrogenase: J4H86_17355.
Step 18: trans-Oct-2-enoyl-CoA <=> (S)-3-Hydroxyoctanoyl-CoA. (S)-3-Hydroxyoctanoyl-CoA <=> trans-Oct-2-enoyl-CoA + H2O (R04746, EC 4.2.1.17). Catalysed by enoyl-CoA hydratase: J4H86_22790.
Step 19: (S)-3-Hydroxyoctanoyl-CoA <=> 3-Oxooctanoyl-CoA. Reaction R04745. No gene is listed for this step.
Step 20: 3-Oxooctanoyl-CoA <=> Hexanoyl-CoA + Acetyl-CoA. Hexanoyl-CoA + Acetyl-CoA <=> CoA + 3-Oxooctanoyl-CoA (R04747, EC 2.3.1.16). Catalysed by acetyl-CoA acyltransferase: J4H86_17345, J4H86_00705.
Step 21: Hexanoyl-CoA <=> trans-Hex-2-enoyl-CoA. Hexanoyl-CoA + FAD <=> trans-Hex-2-enoyl-CoA + FADH2 (R04751, EC 1.3.3.6, 1.3.8.8). Catalysed by acyl-CoA oxidase: J4H86_08340; long-chain-acyl-CoA dehydrogenase: J4H86_17355.
Step 22: trans-Hex-2-enoyl-CoA <=> (S)-Hydroxyhexanoyl-CoA. (S)-Hydroxyhexanoyl-CoA <=> trans-Hex-2-enoyl-CoA + H2O (R04749, EC 4.2.1.17). Catalysed by enoyl-CoA hydratase: J4H86_22790.
Step 23: (S)-Hydroxyhexanoyl-CoA <=> 3-Oxohexanoyl-CoA. Reaction R04748. No gene is listed for this step.
Step 24: 3-Oxohexanoyl-CoA <=> Butanoyl-CoA + Acetyl-CoA. Acetyl-CoA + Butanoyl-CoA <=> CoA + 3-Oxohexanoyl-CoA (R01177, EC 2.3.1.16, 2.3.1.9). Catalysed by acetyl-CoA C-acetyltransferase: J4H86_11285, J4H86_17345, J4H86_21905; acetyl-CoA acyltransferase: J4H86_17345, J4H86_00705.
Step 25: Butanoyl-CoA <=> Crotonoyl-CoA. Butanoyl-CoA + FAD <=> FADH2 + Crotonoyl-CoA (R01175, EC 1.3.3.6). Catalysed by acyl-CoA oxidase: J4H86_08340.
Step 26: Crotonoyl-CoA <=> (S)-3-Hydroxybutanoyl-CoA. (S)-3-Hydroxybutanoyl-CoA <=> Crotonoyl-CoA + H2O (R03026, EC 4.2.1.150, 4.2.1.17). Catalysed by enoyl-CoA hydratase: J4H86_22790; short-chain-enoyl-CoA hydratase: J4H86_08985.
Step 27: (S)-3-Hydroxybutanoyl-CoA <=> Acetoacetyl-CoA. Reaction R01975. No gene is listed for this step.
Step 28: Acetoacetyl-CoA <=> Acetyl-CoA. 2 Acetyl-CoA <=> CoA + Acetoacetyl-CoA (R00238, EC 2.3.1.16, 2.3.1.9). Catalysed by acetyl-CoA C-acetyltransferase: J4H86_11285, J4H86_17345, J4H86_21905; acetyl-CoA acyltransferase: J4H86_17345, J4H86_00705.

Reaction sequence 40 (genes listed for only part of it)
Step 1: Acetyl-CoA <=> Pyruvate. Reaction R01196 (J4H86_19440, J4H86_19435), as in the alternative to steps 1-3 of reaction sequence 34.
Step 2: Pyruvate <=> Phosphoenolpyruvate. ATP + Pyruvate + H2O <=> AMP + Phosphoenolpyruvate + Orthophosphate (R00199, EC 2.7.9.2). Catalysed by pyruvate, water dikinase: J4H86_18960. Alternatively: ATP + Pyruvate + Orthophosphate <=> AMP + Phosphoenolpyruvate + Diphosphate (R00206, EC 2.7.9.1). Catalysed by pyruvate, orthophosphate dikinase: J4H86_07580.
Step 3: Phosphoenolpyruvate <=> Oxaloacetate. Orthophosphate + Oxaloacetate <=> H2O + Phosphoenolpyruvate + CO2 (R00345, EC 4.1.1.31). Catalysed by phosphoenolpyruvate carboxylase: J4H86_20285.
Step 4: Oxaloacetate <=> (S)-Malate. Reaction R00342 (mdh), as in step 10 of reaction sequence 1.
Step 5: (S)-Malate <=> Fumarate. Reaction R01082 (J4H86_22015), as in step 9 of reaction sequence 1.
Step 6: Fumarate <=> Succinate. Reaction R02164 (J4H86_10420, J4H86_10440, J4H86_10415, J4H86_10445, J4H86_10425), as in step 8 of reaction sequence 1.
Step 7: Succinate <=> Succinyl-CoA. Reaction R00405 (sucD, sucC), as in step 7 of reaction sequence 1.
Step 8: Succinyl-CoA <=> 2-Oxoglutarate. Reaction R01197 (J4H86_19440, J4H86_19435), as in the alternative to steps 4-5 of reaction sequence 1.
Step 9: 2-Oxoglutarate <=> Isocitrate. Reaction R00267 (J4H86_20190), as in step 3 of reaction sequence 1.
Step 10: Isocitrate <=> cis-Aconitate. Reaction R01900 (acnA, J4H86_16020), as in step 2 of reaction sequence 1.
Step 11: cis-Aconitate <=> Citrate. Reaction R01325 (acnA, J4H86_16020), as in step 2 of reaction sequence 1.
Step 12: Citrate <=> (3S)-Citryl-CoA. Reaction R01322. No gene is listed for this step.
Step 13: (3S)-Citryl-CoA <=> Oxaloacetate + Acetyl-CoA. Reaction R00354. No gene is listed for this step.

Reaction sequence 41 (genes listed for only part of it)
Step 1: GTP <=> Formamidopyrimidine nucleoside triphosphate. GTP + H2O <=> Formamidopyrimidine nucleoside triphosphate (R00428, EC 3.5.4.16). Catalysed by GTP cyclohydrolase IA: folE (J4H86_19145).
Step 2: Formamidopyrimidine nucleoside triphosphate <=> 2,5-Diaminopyrimidine nucleoside triphosphate. Formamidopyrimidine nucleoside triphosphate + H2O <=> 2,5-Diaminopyrimidine nucleoside triphosphate + Formate (R05046, EC 3.5.4.16). Catalysed by GTP cyclohydrolase IA: folE.
Step 3: 2,5-Diaminopyrimidine nucleoside triphosphate <=> 2,5-Diamino-6-(5'-triphosphoryl-3',4'-trihydroxy-2'-oxopentyl)-amino-4-oxopyrimidine (R05048, EC 3.5.4.16). Catalysed by GTP cyclohydrolase IA: folE.
Step 4: 2,5-Diamino-6-(5'-triphosphoryl-3',4'-trihydroxy-2'-oxopentyl)-amino-4-oxopyrimidine <=> 7,8-Dihydroneopterin 3'-triphosphate. 7,8-Dihydroneopterin 3'-triphosphate + H2O <=> 2,5-Diamino-6-(5'-triphosphoryl-3',4'-trihydroxy-2'-oxopentyl)-amino-4-oxopyrimidine (R04639, EC 3.5.4.16). Catalysed by GTP cyclohydrolase IA: folE.
Step 5: 7,8-Dihydroneopterin 3'-triphosphate <=> Dihydroneopterin phosphate. Reaction R04638. No gene is listed for this step.
Step 6: Dihydroneopterin phosphate <=> 7,8-Dihydroneopterin. Reaction R04621. No gene is listed for this step.
- Alternative to steps 5-6: 7,8-Dihydroneopterin 3'-triphosphate <=> 7,8-Dihydroneopterin. 7,8-Dihydroneopterin 3'-triphosphate + 3 H2O <=> 7,8-Dihydroneopterin + 3 Orthophosphate (R04620, EC 3.1.3.1). Catalysed by alkaline phosphatase: J4H86_02140.
Step 7: 7,8-Dihydroneopterin <=> 6-(Hydroxymethyl)-7,8-dihydropterin. 7,8-Dihydroneopterin <=> Glycolaldehyde + 6-(Hydroxymethyl)-7,8-dihydropterin (R03504, EC 4.1.2.25). Catalysed by 7,8-dihydroneopterin aldolase/epimerase/oxygenase: folB (J4H86_19160).
Step 8: 6-(Hydroxymethyl)-7,8-dihydropterin <=> 6-Hydroxymethyl-7,8-dihydropterin diphosphate. ATP + 6-(Hydroxymethyl)-7,8-dihydropterin <=> AMP + 6-Hydroxymethyl-7,8-dihydropterin diphosphate (R03503, EC 2.7.6.3). Catalysed by 2-amino-4-hydroxy-6-hydroxymethyldihydropteridine diphosphokinase: folK (J4H86_19165).

The pathway described above: Metabolic pathways - Spiractinospora alimapuensis
KEGG pathway saiu01100
